1674146.69 (emmamglass/ProbioticsAndWomensHealth): Nicotinate and nicotinamide metabolism
Organism: Borreliella mayonii
7 reactions and 7 genes.
The model file names no subsystems; reactions are grouped by the subsystem or pathway that their identifiers have in BiGG, VMH, KEGG or MetaCyc, so a group may be only a fragment of its pathway.
The model names genes by KEGG entries, such as smf:Smon_0517. These are probably homologs, not this organism's own genes.

1. ATP:N-ribosylnicotinamide 5'-phosphotransferase, EC 2.7.1.22
   N-Ribosylnicotinamide + ATP <-> ADP + H+ + Nicotinamide ribonucleotide  (cytosol)
   Genes: smf:Smon_0517

2. Atp:Nicotinamide-Nucleotide Adenylyltransferase, Nucleus, EC 2.7.7.1, 2.7.7.18
   Nicotinamide ribonucleotide + ATP <-> NAD + PPi  (cytosol)
   Genes: smf:Smon_0517 or bmay:A7X70_03945

3. Atp:Nicotinamide-Nucleotide Adenylyltransferase, Nucleus, EC 2.7.7.1, 2.7.7.18
   Nicotinate ribonucleotide + ATP -> Deamido-NAD + PPi  (cytosol)
   Genes: smf:Smon_0517 or bmay:A7X70_03945

4. Nad(+) Synthase (Glutamine-Hydrolysing), EC 6.3.5.1
   H2O + ATP + L-Glutamine + Deamido-NAD -> NAD + PPi + AMP + L-Glutamate + 2 H+  (cytosol)
   Genes: bmay:A7X70_02600

5. Nicotinamidase, EC 3.5.1.19, 3.5.1.4
   Nicotinamide + H2O <-> Niacin + NH3  (cytosol)
   Genes: bbu:BB_E22

6. Nicotinate Phosphoribosyltransferase, EC 2.4.2.11
   PPi + Nicotinate ribonucleotide <-> PRPP + Niacin  (cytosol)
   Genes: aaxa:NCTC10138_01451 or bmay:A7X70_03200

7. Rxnbwi-19.X, EC 2.7.1.23
   ATP + NAD <-> NADP + ADP + H+  (cytosol)
   Genes: bmay:A7X70_01545